AGORA2 Streptococcus infantis SK1076: Alanine and aspartate metabolism
Organism: Streptococcus infantis SK1076
8 reactions and 7 genes.

reaction | equation | compartment | EC | gene rule | PMID
L-alanine dehydrogenase | L-alanine + Water + Nicotinamide adenine dinucleotide -> proton + Nicotinamide adenine dinucleotide - reduced + Ammonium + Pyruvate | cytosol | 1.4.1.1 | 1005705.3.1318.peg | -
Alanine Racemase | L-alanine <-> D-alanine | cytosol | 5.1.1.1 | 1005705.3.1227.peg | -
D-alanine--D-alanine ligase (EC 6.3.2.4) | 2 D-alanine + ATP -> ADP + D-Alanyl-D-alanine + proton + hydrogenphosphate | cytosol | 6.3.2.4 | - | -
Argininosuccinate Lyase | N(omega)-(L-Arginino)succinate <-> L-arginine + Fumarate | cytosol | 4.3.2.1 | 1005705.3.1274_25.peg | -
N-Acetyl-L-Aspartate Amidohydrolase | N-acetyl-L-aspartate(2-) + Water -> Acetate + L-aspartate | cytosol | 3.5.1.15 | HMPREF9967_RS04700 | -
asparagine synthetase | L-aspartate + ATP + Ammonium -> AMP + L-asparagine + proton + Diphosphate | cytosol | 6.3.1.1 | 1005705.3.793.peg | -
L-Asparagine Amidohydrolase / Cyanoamino Acid Metabolism / Nitrogen Metabolism Ec:3.5.1.1 Ec:3.5.1.38 | L-asparagine + Water -> L-aspartate + Ammonium | cytosol | 3.5.1.38 | 1005705.3.756_15.peg | -
Aspartate Transaminase | 2-Oxoglutarate + L-aspartate <-> L-glutamate + Oxaloacetate | cytosol | 2.6.1.1 | 1005705.3.586.peg | -

Genes: 1005705.3.1318.peg, 1005705.3.1227.peg, 1005705.3.1274_25.peg, 1005705.3.793.peg, 1005705.3.586.peg, HMPREF9967_RS04700, 1005705.3.756_15.peg